E. coli iJR904 (bioasp/meneco-pp): Transport
Organism: an organism or community that the file does not name
3 reactions.
The model file names no subsystems; reactions are grouped by the subsystem or pathway that their identifiers have in BiGG, VMH, KEGG or MetaCyc, so a group may be only a fragment of its pathway.

reaction | equation | compartment | EC | gene rule | PMID
ADNt2rpp | Adenosine [periplasm] + H+ [periplasm] ⇌ H+ [cytosol] + Adenosine [cytosol] | several | - | - | -
DSBAO1: DsbA protein reoxidation reaction (aerobic) | Periplasmic protein disulfide isomerase I (reduced) [periplasm] + Ubiquinone-8 [cytosol] → Periplasmic protein disulfide isomerase I (oxidized) [periplasm] + Ubiquinol-8 [cytosol] | several | - | - | -
INSt2rpp | H+ [periplasm] + Inosine [periplasm] ⇌ H+ [cytosol] + Inosine [cytosol] | several | - | - | -